Inositol phosphate metabolism - Leptolyngbya sp. 15MV
KEGG pathway lepv00562
Organism: Leptolyngbya sp. 15MV (Prokaryotes > Bacteria > Cyanobacteriota > Leptolyngbya)
The steps and any description are KEGG's general ones. This genome's genes are matched to them by orthology.
Only part of this genome's gene assignments is listed here.
Class: Metabolism > Carbohydrate metabolism

Reactions
Glycerone phosphate => D-Glyceraldehyde 3-phosphate. D-Glyceraldehyde 3-phosphate <=> Glycerone phosphate (R01015, EC 5.3.1.1). Catalysed by triosephosphate isomerase (TIM): tpiA (J4558_02620).
